Streptomycin biosynthesis in Campylobacter jejuni subsp. jejuni str. RM3420
Subsystem of 1340842.3 (emmamglass/PATHGENN), a genome-scale metabolic model of Campylobacter jejuni subsp. jejuni str. RM3420. It holds 3 reactions and 3 genes.
The model file names no subsystems; reactions are grouped by the subsystem or pathway that their identifiers have in BiGG, VMH, KEGG or MetaCyc, so a group may be only a fragment of its pathway.
Identifiers like cjn:ICDCCJ07001_121 are KEGG genes, often of other species, which seem to stand in for this genome's matching genes.

1. Myo-Inositol-1(Or 4)-Monophosphatase (rxn28001_c), EC 3.1.3.25
   Inositol 3-phosphate + H2O => Phosphate + L-Inositol  (cytosol)
   Genes: cjn:ICDCCJ07001_121

2. myo-Inositol:NAD+ 2-oxidoreductase (rxn00879_c), EC 1.1.1.18
   NAD + L-Inositol <=> 2-Inosose + NADH + H+  (cytosol)
   Genes: cspf:CSF_1180

3. Dttp:Alpha-D-Glucose-1-Phosphate Thymidylyltransferase (rxn33715_c), EC 2.7.7.24
   Glucose-1-phosphate + TTP <=> PPi + dTDPglucose  (cytosol)
   Genes: ttr:Tter_1304

Genes: cjn:ICDCCJ07001_121, ttr:Tter_1304, cspf:CSF_1180